AGORA2 Blautia nov ERR1022340: Tyrosine metabolism
Organism: Blautia nov ERR1022340
3 reactions and 6 genes.

- NAD+ + Prephenate → 3-(4-hydroxyphenyl)pyruvate + CO2 + NADH in the cytosol. prephenate dehydrogenase (EC 1.3.1.12), encoded by ERR1022340.contigs.RAST.CDS.2990.
- 2-Oxoglutarate + L-tyrosine ⇌ 3-(4-hydroxyphenyl)pyruvate + L-glutamate in the cytosol. Tyrosine Transaminase (EC 2.6.1.1, 2.6.1.5, 2.6.1.57, 2.6.1.9), encoded by (ERR1022340.contigs.RAST.CDS.2591 or ERR1022340.contigs.RAST.CDS.3252 or ERR1022340.contigs.RAST.CDS.1009 or ERR1022340.contigs.RAST.CDS.1402) or ERR1022340.contigs.RAST.CDS.1009 or (unknown gene and ERR1022340.contigs.RAST.CDS.2310).
- NADP+ + Prephenate → 3-(4-hydroxyphenyl)pyruvate + CO2 + NADPH in the cytosol. PrephenateNADP+ oxidoreductase(decarboxylating) (EC 1.3.1.13), encoded by ERR1022340.contigs.RAST.CDS.2990.